D-Glutamine and D-glutamate metabolism in an organism or community that the file does not name
Subsystem of 1496.2355.PATRIC.KEGGprot.bhi (csbl/cdifficile_diet_interactions), a genome-scale metabolic model of an organism or community that the file does not name. It holds 4 reactions and 5 genes.
The model file names no subsystems; reactions are grouped by the subsystem or pathway that their identifiers have in BiGG, VMH, KEGG or MetaCyc, so a group may be only a fragment of its pathway.
The model names genes by KEGG entries, such as cdf:CD630_35620. These are probably homologs, not this organism's own genes.

1. Glutamate Racemase (rxn00193_c), EC 5.1.1.3
   L-Glutamate <-> D-Glutamate  (cytosol)
   Genes: cdf:CD630_35620

2. UDP-N-acetylmuramoyl-L-alanine:D-glutamate ligase(ADP-forming) (rxn02008_c), EC 6.3.2.9
   UDP-N-acetylmuramoyl-L-alanine + D-Glutamate + ATP -> UDP-N-acetylmuramoyl-L-alanyl-D-glutamate + ADP + Phosphate + H+  (cytosol)
   Genes: cdf:CD630_26530

3. D-Glutamine amidohydrolase (rxn01153_c), EC 3.5.1.2, 3.5.1.35, 3.5.1.38
   D-Glutamine + H2O -> NH3 + D-Glutamate  (cytosol)
   Genes: hht:F506_08165 or cdf:CD630_05580

4. UDP-N-acetylmuramate:L-alanine ligase (ADP-forming) (rxn02286_c), EC 6.3.2.8
   ATP + L-Alanine + UDP-MurNAc -> ADP + Phosphate + H+ + UDP-N-acetylmuramoyl-L-alanine  (cytosol)
   Genes: cdf:CD630_35180